One subsystem of AGORA2 Escherichia coli KTE103, a genome-scale metabolic model of Escherichia coli KTE103, version 2.01: 3 reactions and 3 genes.

1. 4 hydroxybenzoate carboxy lyase phenol forming
   4-hydroxybenzoate + H+ <=> CO2 + Phenol  (cytosol)
   Genes: A1WQ_RS22200

2. ATP:anthranilate N-adenylyltransferase
   anthranilate + ATP <=> N-Adenylylanthranilate + Diphosphate  (cytosol)
   Genes: A1WQ_RS20100

3. Acylamide aminohydrolase, EC 3.5.1.4
   Benzamide + H2O => benzoate + Ammonium  (cytosol)
   Genes: A1WQ_RS19850

Subsystem: Aminobenzoate degradation